1896975.0 (lanl/friendlyNets): Ubiquinone and other terpenoid-quinone biosynthesis
Organism: Bacteroides sp. CAG:1060_57_27
11 reactions and 1 gene.
The model file names no subsystems; reactions are grouped by the subsystem or pathway that their identifiers have in BiGG, VMH, KEGG or MetaCyc, so a group may be only a fragment of its pathway.

- 2-Oxoglutarate + L-Tyrosine ⇌ L-Glutamate + p-hydroxyphenylpyruvate in the cytosol. L-Tyrosine:2-oxoglutarate aminotransferase (EC 2.6.1.1, 2.6.1.5, 2.6.1.57), encoded by OKZ04449.1.
- Chorismate → 4-Hydroxybenzoate + Pyruvate in the cytosol. chorismate pyruvate-lyase (4-hydroxybenzoate-forming) (EC 4.1.3.40), no gene assigned.
- 4-Hydroxybenzoate + Farnesylfarnesylgeraniol → 3-Octaprenyl-4-hydroxybenzoate + PPi + H+ in the cytosol. all-trans-octaprenyl-diphosphate:4-hydroxybenzoate 3-octaprenyltransferase (EC 2.5.1.-, 2.5.1.39), no gene assigned.
- Chorismate → Isochorismate in the cytosol. Chorismate hydroxymutase (EC 5.4.4.2, 5.4.99.6), no gene assigned.
- Isochorismate + 2-Oxoglutarate + H+ → CO2 + 2-Succinyl-5-enolpyruvyl-6-hydroxy-3-cyclohexene-1-carboxylate in the cytosol. 2-succinyl-5-enolpyruvyl-6-hydroxy-3-cyclohexene-1-carboxylate synthase (EC 2.2.1.9), no gene assigned.
- 2-Succinyl-5-enolpyruvyl-6-hydroxy-3-cyclohexene-1-carboxylate → SHCHC + Pyruvate in the cytosol. 2-succinyl-6-hydroxy-2,4-cyclohexadiene-1-carboxylate synthase (EC 4.2.99.20), no gene assigned.
- SHCHC → H2O + Succinylbenzoate in the cytosol. (1R,6R)-6-hydroxy-2-succinylcyclohexa-2,4-diene-1-carboxylate hydrolyase (2-succinylbenzoate-forming) (EC 4.2.1.113), no gene assigned.
- Succinylbenzoate + ATP + CoA → PPi + AMP + H+ + Succinylbenzoyl-CoA in the cytosol. O-Succinylbenzoate:CoA ligase (AMP-forming) (EC 6.2.1.26), no gene assigned.
- 2-Octaprenyl-6-methoxyphenol + NADPH + O2 → H2O + NADP + H+ + 2-Octaprenyl-6-methoxy-1,4-benzoquinone in the cytosol. rxn03396 (EC 1.14.13.-), no gene assigned.
- 2-Octaprenyl-6-methoxy-1,4-benzoquinone + S-Adenosyl-L-methionine → 2-Octaprenyl-3-methyl-6-methoxy-1,4-benzoquinone + S-Adenosyl-homocysteine + H+ in the cytosol. rxn03397_c0 (EC 2.1.1.201), no gene assigned.
- NADPH + O2 + H+ + 2-Octaprenyl-3-methyl-6-methoxy-1,4-benzoquinone → 2-Octaprenyl-3-methyl-5-hydroxy-6-methoxy-1,4-benzoquinone + H2O + NADP in the cytosol. 2-Octaprenyl-3-methyl-6-methoxy-1,4-benzoquinone ,NADPH2:oxygen oxidoreductase (EC 1.14.13.-), no gene assigned.